# Pertussis - Bordetella bronchiseptica RB50
KEGG pathway bbr05133
Organism: Bordetella bronchiseptica RB50 (Prokaryotes > Bacteria > Betaproteobacteria > Bordetella)
Derived from the reference map by orthology, which does not show that the pathway is active here.
Class: Human Diseases > Infectious disease: bacterial

Pertussis, also known as whooping cough, is an acute respiratory infectious disease caused by a bacteria called Bordetella Pertussis. The characteristic symptoms are paroxysmal cough, inspiratory wheezing and post-tussive vomiting. Following the inhalation of respiratory secretions from an infected individual, bacteria enter the upper respiratory tract and adhere to epithelial cells. Several adhesion factors have been implicated: the filamentous hemagglutinin (FHA), fimbriae, and pertactin (Prn). Pertussis toxin (Ptx) and adenylate cyclase toxin (ACT) have been identified so far as major protein toxins of B. pertussis. PTX is a hexameric AB5-type exotoxin. Catalytic A subunit catalyzes the ADP-ribosylation of the Gi subunits of the heterotrimeric G protein, then inhibits multiple downstream pathways. ACT is able to penetrate the cytoplasmic membrane of host cells and becomes activated through the cleavage and the binding of calmodulin (CaM). Activated ACT converts ATP to cyclic AMP and subverts cellular signaling pathways.

Interactions and regulation (reference wiring, genes placed by orthology)
  Key: -> activation, -| inhibition, => induced expression, =| repressed expression, --- binding, -+- dissociation, ..> indirect effect, -/- lost interaction, ... state change.
  Magnesium sulfate is linked to bvgS (relation type not given)
  bvgS -> bvgA (phosphorylation)
  Nicotinate is linked to bvgS (relation type not given)
  fim3 group (fim3, fimA, fimN, fimX, fim2, BB3424 [fimA]) is linked to Heparin (relation type not given)
  fhaC -> fhaL/fhaS/fhaB
  fhaL/fhaS/fhaB is linked to Glycolipid (relation type not given)
  sphB1 -> fhaL/fhaS/fhaB
  the complex of cyaD + cyaB + cyaE/BB4462 [tolC] -> cyaA (indirect effect)
  ATP is linked to cyaA (relation type not given)
  cyaA is linked to 3',5'-Cyclic AMP (relation type not given)
  cyaC -> cyaA

Genes
  prn (BB1366): pertactin precursor [K12681]
  fim3 (BB1658): serotype 3 fimbrial subunit precursor [K07345]
  fimA (BB2992): fimbrial protein [K07345]
  BB3424: fimbrial protein [K07345]
  fimN (BB3425): fimbrial subunit protein [K07345]
  fimX (BB3426): fimbrial protein [K07345]
  fim2 (BB3674): serotype 2 fimbrial subunit precursor [K07345]
  fimD (BB2989): fimbrial adhesin [K07347]
  fimC (BB2990): outer membrane usher protein precursor [K07347]
  fhaC (BB2988): hemolysin activator-like protein [K07326]
  sphB1 (BB0419): autotransporter subtilisin-like protease [K12688; EC 3.4.21.-]
  fhaL (BB1936): adhesin [K15125]
  fhaS (BB2312): adhesin [K15125]
  fhaB (BB2993): filamentous hemagglutinin/adhesin [K15125]
  cyaB (BB0325): cyclolysin secretion ATP-binding protein [K11004]
  cyaD (BB0326): cyclolysin secretion protein [K11003]
  cyaE (BB0327): cyclolysin secretion protein [K12340]
  BB4462: putative outer membrane protein [K12340]
  cyaC (BB0323): cyclolysin-activating lysine-acyltransferase [K07389; EC 2.3.1.-]
  cyaA (BB0324): bifunctional hemolysin-adenylate cyclase precursor [K22944; EC 4.6.1.1]
  BB4181: putative lipoprotein [K12973; EC 2.3.1.251]
  ptxA (BB4890): pertussis toxin subunit 1 precursor [K11023; EC 2.4.2.-]
  ptxB (BB4891): pertussis toxin subunit 2 precursor [K11024]
  ptxC (BB4894): pertussis toxin subunit 3 precursor [K11025]
  ptxD (BB4892): pertussis toxin subunit 4 precursor [K11026]
  ptxE (BB4893): pertussis toxin subunit 5 precursor [K11027]
  BB4228: hypothetical protein [K15126]
  bvgS (BB2995): virulence sensor protein [K07679; EC 2.7.13.3]
  bvgA (BB2994): virulence factors transcription regulator [K07690]

Compounds on the reference map, across all species
ATP; Calcium cation; Potassium cation; Nicotinate; Lipopolysaccharide; Heparin; 3',5'-Cyclic AMP; Glycolipid; Magnesium sulfate; Lipooligosaccharide

Modules complete in this genome
  Pertussis pathogenicity signature, pertussis toxin (M00574)
  Pertussis pathogenicity signature, T1SS (M00575)

Related pathways
  Two-component system; Bacterial secretion system
